Organism: Homo sapiens
Category: Metabolite Pathway / Metabolic

Steps:
1. NADH + Dihydroxyacetone phosphate + Hydrogen Ion => NAD + Glycerol 3-phosphate; catalyst: Glycerol-3-phosphate dehydrogenase [NAD(+)], cytoplasmic (GPD1)
2. Docosanoyl-CoA + Glycerol 3-phosphate => Coenzyme A + LPA(22:0/0:0); catalyst: Glycerol-3-phosphate acyltransferase 1, mitochondrial (GPAM)
3. Tetradecanoyl-CoA + LPA(22:0/0:0) => Coenzyme A + PA(22:0/14:0); catalyst: 1-acyl-sn-glycerol-3-phosphate acyltransferase alpha (AGPAT1)
4. Water + PA(22:0/14:0) => DG(22:0/14:0/0:0) + Phosphate; catalyst: Phosphatidate phosphatase LPIN1 (LPIN1)
5. Isotridecanoyl-CoA + DG(22:0/14:0/0:0) => Coenzyme A + TG(22:0/14:0/i-13:0); catalyst: Diacylglycerol O-acyltransferase 1 (DGAT1)

Linked pathways:
Glycolysis via Dihydroxyacetone phosphate

Proteins:
Glycerol-3-phosphate acyltransferase 1, mitochondrial (GPAM, Q9HCL2); Glycerol-3-phosphate dehydrogenase [NAD(+)], cytoplasmic (GPD1, P21695); 1-acyl-sn-glycerol-3-phosphate acyltransferase alpha (AGPAT1, Q99943); Diacylglycerol O-acyltransferase 1 (DGAT1, O75907); Phosphatidate phosphatase LPIN1 (LPIN1, Q14693)

Metabolites:
Coenzyme A; DG(22:0/14:0/0:0); Dihydroxyacetone phosphate; Docosanoyl-CoA; Glycerol 3-phosphate; Hydrogen Ion; Isotridecanoyl-CoA; LPA(22:0/0:0); NAD; NADH; PA(22:0/14:0); Phosphate; TG(22:0/14:0/i-13:0); Tetradecanoyl-CoA; Water

Summary:
A triglyceride (TG, triacylglycerol, TAG, or triacylglyceride) is an ester derived from glycerol and three fatty acids. Triglycerides are the main constituents of body fat in humans and other animals, as well as vegetable fat. They are also present in the blood to enable the bidirectional transference of adipose fat and blood glucose from the liver, and are a major component of human skin oils. (Wikipedia) De novo biosynthesis of triglycerides is also known as the phosphatidic acid pathway, and it is mainly associated with the liver and adipose tissue. All membrane-localized enzymes are coloured dark green in the image. First, dihydroxyacetone phosphate (or glycerone phosphate) from glycolysis is used by the cytosolic enzyme glycerol-3-phosphate dehydrogenase [NAD(+)] to synthesize sn-glycerol 3-phosphate. Second, the mitochondrial outer membrane enzyme glycerol-3-phosphate acyltransferase esterifies an acyl-group to the sn-1 position of sn-glycerol 3-phosphate to form 1-acyl-sn-glycerol 3-phosphate (lysophosphatidic acid or LPA). The next three steps are localized to the endoplasmic reticulum membrane. The enzyme 1-acyl-sn-glycerol-3-phosphate acyltransferase converts LPA into phosphatidic acid (1,2-diacyl-sn-glycerol 3-phosphate) by esterifying an acyl-group to the sn-2 position of the glycerol backbone. Next, magnesium-dependent phosphatidate phosphatase catalyzes the conversion of phosphatidic acid into diacylglycerol. Last, the enzyme diacylglycerol O-acyltransferase synthesizes triacylglycerol from diacylglycerol and a fatty acyl-CoA.

References:
PMID 18238778, PMID 21873652, PMID 16214399, PMID 8944226, PMID 24549054, PMID 7772607, PMID 14702039, PMID 17974005

Pathway: De Novo Triacylglycerol Biosynthesis TG(22:0/14:0/i-13:0) (SMP0036070, PW036972)